1280940.3 (emmamglass/PATHGENN): Porphyrin and chlorophyll metabolism
Organism: Mycoplasmoides pneumoniae M2592
3 reactions and 2 genes.
The model file names no subsystems; reactions are grouped by the subsystem or pathway that their identifiers have in BiGG, VMH, KEGG or MetaCyc, so a group may be only a fragment of its pathway.
Identifiers like kal:KALB_1452 are KEGG genes, often of other species, which seem to stand in for this genome's matching genes.

reaction | equation | compartment | EC | gene rule | PMID
Anaerobic Cobalt Chelatase | Co2+ + Sirohydrochlorin <-> Cobalt-precorrin 2 + 2 H+ | cytosol | 4.99.1.3 | kal:KALB_1452 | -
S-Adenosyl-L-Methionine:Cobalt-Precorrin-5B (C1)-Methyltransferase | Cobalt-precorrin 5B + S-Adenosyl-L-methionine <-> S-Adenosyl-homocysteine + Cobalt-precorrin 6 + H+ | cytosol | 2.1.1.195 | pth:PTH_0951 | -
Protoporphyrinogen Oxidase | 3 O2 + ProtoporphyrinogenIX <-> 3 H2O2 + Protoporphyrin | cytosol | 1.3.3.4 | - | -